Carbon fixation pathways in prokaryotes in Mycobacterium bovis (strain BCG / Pasteur 1173P2)
Subsystem of Path2Models BMID000000140720, a genome-scale metabolic model of Mycobacterium bovis (strain BCG / Pasteur 1173P2). It holds 30 reactions and 95 genes.
The model assigns no subsystems; reactions are grouped by the KEGG pathway of their KEGG reaction, so a group may be only a fragment of its pathway. Arrows are two-way because the pipeline did not curate directions.

1. Succinate:CoA ligase (ADP-forming) (MNXR4958_i), EC 6.2.1.4, 6.2.1.5
   ADP + phosphate + succinyl-CoA(5-) ⇌ CoA + succinate(2-) + ATP  (intracellular)
   Genes: BCG_1005 or BCG_1006

2. Succinate:(acceptor) oxidoreductase (MNXR55430_i), EC 1.3.5.1, 1.3.99.1
   H(+) + succinate(2-) + FAD ⇌ H(+) + FADH2 + fumarate(2-)  (intracellular)
   Genes: BCG_0285c or BCG_0286c or BCG_1604 or BCG_1605 or BCG_1606 or BCG_3382 or BCG_3383 or BCG_3384 or BCG_3385

3. (S)-malate hydro-lyase (fumarate-forming) (MNXR2338_i), EC 4.2.1.2
   H2O + fumarate(2-) ⇌ (S)-malate  (intracellular)
   Genes: BCG_1158c or MetaCyc_GJW7_1178_MONOMER

4. (S)-malate:NAD+ oxidoreductase (MNXR3464_i), EC 1.1.1.299, 1.1.1.37, 1.1.1.38
   H(+) + NADH(2-) + oxaloacetate ⇌ NAD(+) + (S)-malate  (intracellular)
   Genes: BCG_1300 or MetaCyc_GJW7_1320_MONOMER

5. succinyl-CoA:malate CoA-transferase (MNXR14596_i), EC 2.8.3.-
   succinyl-CoA(5-) + (S)-malate ⇌ (S)-malyl-CoA + succinate(2-)  (intracellular)
   Genes: BCG_1005 or BCG_1006

6. (S)-3-Hydroxybutanoyl-CoA:NAD+ oxidoreductase (MNXR2899_i), EC 1.1.1.157, 1.1.1.211, 1.1.1.35
   H(+) + NADH(2-) + acetoacetyl-CoA(4-) ⇌ (S)-3-hydroxybutanoyl-CoA(4-) + NAD(+)  (intracellular)
   Genes: BCG_0912 or BCG_0508 or BCG_1754

7. (S)-3-Hydroxybutanoyl-CoA hydro-lyase (MNXR1863_i), EC 4.2.1.-, 4.2.1.116, 4.2.1.17, 4.2.1.55
   H2O + crotonoyl-CoA(4-) ⇌ (S)-3-hydroxybutanoyl-CoA(4-)  (intracellular)
   Genes: BCG_0495c or BCG_0679c or BCG_0722 or BCG_0724 or BCG_0912 or BCG_0957 or BCG_1025c or BCG_1128c or BCG_1129c or BCG_1203c or BCG_1204c or BCG_1533 or BCG_1974c or BCG_2504 or BCG_2692 or BCG_2851 or BCG_3063c or BCG_3445 or BCG_3579 or BCG_3614 or BCG_3836 or MetaCyc_GJW7_1218_MONOMER

8. 5-methyltetrahydrofolate:NAD+ oxidoreductase (MNXR3644_i), EC 1.5.1.20
   H(+) + NADH(2-) + (6R)-5,10-methylenetetrahydrofolate ⇌ 5-methyltetrahydrofolate(2-) + NAD(+)  (intracellular)
   Genes: MetaCyc_GJW7_2167_MONOMER

9. isocitrate hydro-lyase (cis-aconitate-forming) (MNXR30609_i), EC 4.2.1.3
   H2O + cis-aconitate(3-) ⇌ isocitrate(3-)  (intracellular)
   Genes: BCG_1537c

10. Isocitrate:NADP+ oxidoreductase (decarboxylating) (MNXR31729_i), EC 1.1.1.42
   CO(2) + 2-oxoglutarate + NADPH ⇌ NADP(+) + isocitrate(3-)  (intracellular)
   Genes: BCG_0097c or BCG_3409c

11. 3-oxopropanoate:NADP+ oxidoreductase (CoA-malonylating) (MNXR8994_i), EC 1.2.1.-, 1.2.1.18, 1.2.1.75
   H(+) + malonyl-CoA(5-) + NADPH ⇌ CoA + 3-oxopropanoate + NADP(+)  (intracellular)
   Genes: BCG_0804c

12. 5,10-methylenetetrahydrofolate:NADP+ oxidoreductase (MNXR3642_i), EC 1.5.1.5
   (6R)-5,10-methylenetetrahydrofolate + NADP(+) ⇌ (6R)-5,10-methenyltetrahydrofolate + NADPH  (intracellular)
   Genes: BCG_3428c or MetaCyc_GJW7_3471_MONOMER

13. 5,10-Methenyltetrahydrofolate 5-hydrolase (decyclizing) (MNXR3641_i), EC 3.5.4.9, 6.3.4.3
   H2O + (6R)-5,10-methenyltetrahydrofolate ⇌ H(+) + 10-formyltetrahydrofolate(2-)  (intracellular)
   Genes: BCG_3428c or MetaCyc_GJW7_3471_MONOMER

14. Formate:tetrahydrofolate ligase (ADP-forming) (MNXR2319_i), EC 3.5.4.9, 6.3.4.3
   ATP + formate + (6S)-5,6,7,8-tetrahydrofolate ⇌ 10-formyltetrahydrofolate(2-) + ADP + phosphate  (intracellular)
   Genes: BCG_0426 or BCG_1010 or BCG_1011 or MetaCyc_GJW7_3471_MONOMER

15. citrate hydro-lyase (cis-aconitate-forming) (MNXR443_i), EC 4.2.1.3, 4.2.1.4
   H2O + cis-aconitate(3-) ⇌ citrate  (intracellular)
   Genes: BCG_1537c or MetaCyc_GJW7_1562_MONOMER

16. acetyl-CoA:oxaloacetate C-acetyltransferase [(pro-S)-carboxymethyl-forming, ADP-phosphorylating] (MNXR389_i), EC 2.3.3.8, 4.1.3.6
   CoA + citrate + ATP ⇌ acetyl-CoA(4-) + oxaloacetate + ADP + phosphate  (intracellular)
   Genes: BCG_0941c or BCG_0948 or BCG_1192 or BCG_2518c or BCG_3100c

17. Acetate:CoA ligase (AMP-forming) (MNXR453_i), EC 6.2.1.1
   diphosphate(3-) + AMP + acetyl-CoA(4-) ⇌ CoA + acetate + ATP  (intracellular)
   Genes: BCG_3725 or MetaCyc_GJW7_3769_MONOMER

18. ATP:acetate phosphotransferase (MNXR390_i), EC 2.7.2.1, 2.7.2.15
   acetyl phosphate(2-) + ADP ⇌ acetate + ATP  (intracellular)
   Genes: BCG_0448 or MetaCyc_GJW7_454_MONOMER

19. Acetyl-CoA:acetyl-CoA C-acetyltransferase (MNXR341_i), EC 2.3.1.16, 2.3.1.9
   CoA + acetoacetyl-CoA(4-) ⇌ 2 acetyl-CoA(4-)  (intracellular)
   Genes: BCG_0281 or BCG_0911 or BCG_0966c or BCG_1132c or BCG_1197 or BCG_1385 or BCG_1903 or BCG_3587 or BCG_3610 or BCG_3620c

20. acetyl-CoA:phosphate acetyltransferase (MNXR4502_i), EC 2.3.1.8
   CoA + acetyl phosphate(2-) ⇌ acetyl-CoA(4-) + phosphate  (intracellular)
   Genes: BCG_0447 or MetaCyc_GJW7_453_MONOMER

21. Acetyl-CoA:carbon-dioxide ligase (ADP-forming) (MNXR358_i), EC 6.4.1.2
   H(+) + malonyl-CoA(5-) + ADP + phosphate ⇌ acetyl-CoA(4-) + ATP + bicarbonate  (intracellular)
   Genes: BCG_0956c or BCG_2521c or BCG_3314

22. Pyruvate:carbon-dioxide ligase (ADP-forming) (MNXR4112_i), EC 6.4.1.1
   pyruvate + ATP + bicarbonate ⇌ H(+) + oxaloacetate + ADP + phosphate  (intracellular)
   Genes: BCG_2988c or MetaCyc_GJW7_3028_MONOMER

23. phosphate:oxaloacetate carboxy-lyase (adding phosphate;phosphoenolpyruvate-forming) (MNXR4381_i), EC 4.1.1.31
   H(+) + oxaloacetate + phosphate ⇌ CO(2) + H2O + phosphoenolpyruvate  (intracellular)
   Genes: BCG_0248

24. 2-oxoglutarate:ferredoxin oxidoreductase (decarboxylating) (MNXR3972_i), EC 1.2.7.3
   2 H(+) + CO(2) + 2 reduced ferredoxin + succinyl-CoA(5-) ⇌ CoA + 2 oxidized ferredoxin + 2-oxoglutarate  (intracellular)
   Genes: BCG_2474c or BCG_2475c or BCG_0502 or BCG_0848c or BCG_2231 or BCG_3368c

25. pyruvate:ferredoxin 2-oxidoreductase (CoA-acetylating) (MNXR56605_i), EC 1.2.7.-, 1.2.7.1
   H(+) + CO(2) + reduced ferredoxin + acetyl-CoA(4-) ⇌ CoA + oxidized ferredoxin + pyruvate  (intracellular)
   Genes: BCG_0502 or BCG_0848c or BCG_0895 or BCG_2258 or BCG_2515c or BCG_2516c or BCG_2517c or BCG_3368c

26. ATP:pyruvate,phosphate phosphotransferase (MNXR4389_i), EC 2.7.9.1
   pyruvate + ATP + phosphate ⇌ H(+) + diphosphate(3-) + AMP + phosphoenolpyruvate  (intracellular)
   Genes: BCG_1188c or MetaCyc_GJW7_1208_MONOMER

27. ATP:pyruvate,water phosphotransferase (MNXR4414_i), EC 2.7.9.2
   H2O + pyruvate + ATP ⇌ 2 H(+) + AMP + phosphoenolpyruvate + phosphate  (intracellular)
   Genes: BCG_1655

28. Propanoyl-CoA:carbon-dioxide ligase (ADP-forming) (MNXR4384_i), EC 6.4.1.3
   H(+) + (S)-methylmalonyl-CoA(5-) + ADP + phosphate ⇌ ATP + bicarbonate + propionyl-CoA(4-)  (intracellular)
   Genes: BCG_1027c or BCG_3309

29. (R)-Methylmalonyl-CoA CoA-carbonylmutase (MNXR3604_i), EC 5.4.99.2
   succinyl-CoA(5-) ⇌ (R)-methylmalonyl-CoA(5-)  (intracellular)
   Genes: BCG_1555 or BCG_1556

30. 3-Hydroxypropionyl-CoA hydro-lyase (MNXR4458_i), EC 4.2.1.116, 4.2.1.17
   H2O + acryloyl-CoA(4-) ⇌ 3-hydroxypropanoyl-CoA(4-)  (intracellular)
   Genes: BCG_0495c or BCG_0679c or BCG_0722 or BCG_0724 or BCG_0912 or BCG_0957 or BCG_1025c or BCG_1128c or BCG_1129c or BCG_1203c or BCG_1204c or BCG_1533 or BCG_1974c or BCG_2504 or BCG_2692 or BCG_2851 or BCG_3063c or BCG_3445 or BCG_3579 or BCG_3614 or BCG_3836

Genes: BCG_3725, MetaCyc_GJW7_3769_MONOMER, BCG_2474c, BCG_2475c, BCG_0502, BCG_0848c, BCG_2231, BCG_3368c, BCG_1005, BCG_1006, BCG_1158c, MetaCyc_GJW7_1178_MONOMER, BCG_1537c, MetaCyc_GJW7_1562_MONOMER, BCG_1300, MetaCyc_GJW7_1320_MONOMER, BCG_2988c, MetaCyc_GJW7_3028_MONOMER, BCG_0912, BCG_0508, BCG_1754, BCG_0495c, BCG_0679c, BCG_0722, BCG_0724, BCG_0957, BCG_1025c, BCG_1128c, BCG_1129c, BCG_1203c, BCG_1204c, BCG_1533, BCG_1974c, BCG_2504, BCG_2692, BCG_2851, BCG_3063c, BCG_3445, BCG_3579, BCG_3614, BCG_3836, MetaCyc_GJW7_1218_MONOMER, BCG_0281, BCG_0911, BCG_0966c, BCG_1132c, BCG_1197, BCG_1385, BCG_1903, BCG_3587, BCG_3610, BCG_3620c, BCG_1555, BCG_1556, BCG_1027c, BCG_3309, BCG_0447, MetaCyc_GJW7_453_MONOMER, BCG_0448, MetaCyc_GJW7_454_MONOMER, BCG_0097c, BCG_3409c, BCG_1188c, MetaCyc_GJW7_1208_MONOMER, BCG_0956c, BCG_2521c, BCG_3314, BCG_0804c, BCG_0285c, BCG_0286c, BCG_1604, BCG_1605, BCG_1606, BCG_3382, BCG_3383, BCG_3384, BCG_3385, BCG_3428c, MetaCyc_GJW7_3471_MONOMER, BCG_0426, BCG_1010, BCG_1011, BCG_0895, BCG_2258, BCG_2515c, BCG_2516c, BCG_2517c, BCG_0941c, BCG_0948, BCG_1192, BCG_2518c, BCG_3100c, BCG_0248, BCG_1655, MetaCyc_GJW7_2167_MONOMER